iCN718 strain model 470.3352: PRO transport
Organism: Acinetobacter baumannii strain 470.3352
3 reactions and 3 genes.

reaction | equation | compartment | EC | gene rule | PMID
PROabc: L-proline transport via ABC system | ATP C10H12N5O13P3 [cytosol] + H2O [cytosol] + L-Proline [extracellular space] -> ADP C10H12N5O10P2 [cytosol] + H+ [cytosol] + Phosphate [cytosol] + L-Proline [cytosol] | several | - | ABAYE3090 | -
PROt2r: L proline reversible transport via proton symport | H+ [extracellular space] + L-Proline [extracellular space] -> H+ [cytosol] + L-Proline [cytosol] | several | - | ABAYE2834 | -
PROt4: Na+/Proline-L symporter | Sodium [extracellular space] + L-Proline [extracellular space] -> Sodium [cytosol] + L-Proline [cytosol] | several | - | ABAYE2105 | -